Pyrimidine metabolism in Latilactobacillus curvatus JCM 1096 = DSM 20019
Subsystem of Lactobacillus curvatus JCM 1096 = DSM 20019 (Tjmoutinho/Lactobacillus), a genome-scale metabolic model of Latilactobacillus curvatus JCM 1096 = DSM 20019. It holds 36 reactions and 34 genes.
The model file names no subsystems; reactions are grouped by the subsystem or pathway that their identifiers have in BiGG, VMH, KEGG or MetaCyc, so a group may be only a fragment of its pathway.

1. ATP:CMP phosphotransferase (rxn00364_c), EC 2.7.4.14, 2.7.4.25
   ATP + CMP + H+ <=> ADP + CDP  (cytosol)
   Genes: 1293592_._5_._peg_._561

2. 2'-Deoxycytidine diphosphate:oxidized-thioredoxin 2'-oxidoreductase (rxn06076_c), EC 1.17.4.1
   CDP + trdrd => H2O + dCDP + trdox  (cytosol)
   Genes: 1293592_._5_._peg_._1040 and 1293592_._5_._peg_._1940 and 1293592_._5_._peg_._199

3. ATP:dCMP phosphotransferase (rxn01219_c), EC 2.7.4.14, 2.7.4.25
   ATP + H+ + dCMP <=> ADP + dCDP  (cytosol)
   Genes: 1293592_._5_._peg_._561

4. NADPH:oxidized-thioredoxin oxidoreductase (rxn05289_c), EC 1.6.4.5, 1.8.1.9
   NADPH + H+ + trdox <=> NADP + trdrd  (cytosol)
   Genes: 1293592_._5_._peg_._275 or 1293592_._5_._peg_._809

5. 2'-Deoxyuridine 5'-triphosphate:oxydized-thioredoxin 2'-oxidoreductase (rxn05235_c), EC 1.17.4.2
   CTP + trdrd => H2O + dCTP + trdox  (cytosol)
   Genes: 1293592_._5_._peg_._1512

6. 2'-Deoxyuridine 5'-triphosphate:oxydized-thioredoxin 2'-oxidoreductase (rxn05236_c), EC 1.17.4.2
   UTP + trdrd => H2O + dUTP + trdox  (cytosol)
   Genes: 1293592_._5_._peg_._1512

7. dUTP nucleotidohydrolase (rxn01519_c), EC 3.6.1.19, 3.6.1.23
   H2O + dUTP => PPi + 2 H+ + dUMP  (cytosol)
   Genes: 1293592_._5_._peg_._1852 or 1293592_._5_._peg_._1492

8. ATP:deoxyuridine 5'-phosphotransferase (rxn01518_c), EC 2.7.1.21
   ATP + Deoxyuridine <=> ADP + H+ + dUMP  (cytosol)
   Genes: 1293592_._5_._peg_._953

9. ATP:dUMP phosphotransferase (rxn01517_c), EC 2.7.4.4, 2.7.4.9
   ATP + H+ + dUMP <=> ADP + dUDP  (cytosol)
   Genes: 1293592_._5_._peg_._641

10. 5,10-Methylenetetrahydrofolate:dUMP C-methyltransferase (rxn01520_c), EC 2.1.1.45
   5-10-Methylenetetrahydrofolate + dUMP => dTMP + Dihydrofolate  (cytosol)
   Genes: 1293592_._5_._peg_._664

11. ATP:thymidine 5'-phosphotransferase (rxn01143_c), EC 2.7.1.21
   ATP + Thymidine <=> ADP + H+ + dTMP  (cytosol)
   Genes: 1293592_._5_._peg_._953

12. ATP:dTMP phosphotransferase (rxn01513_c), EC 2.7.4.12, 2.7.4.13, 2.7.4.9
   ATP + H+ + dTMP <=> ADP + dTDP  (cytosol)
   Genes: 1293592_._5_._peg_._1005

13. 2'-Deoxyuridine 5'-diphosphate:oxidized-thioredoxin 2'-oxidoreductase (rxn06075_c), EC 1.17.4.1
   UDP + trdrd => H2O + dUDP + trdox  (cytosol)
   Genes: 1293592_._5_._peg_._1040 and 1293592_._5_._peg_._1940 and 1293592_._5_._peg_._199

14. Cytosine aminohydrolase (rxn00717_c), EC 3.5.4.1
   H2O + H+ + Cytosine => NH3 + Uracil  (cytosol)
   Genes: 1293592_._5_._peg_._43

15. uracil hydro-lyase (adding D-ribose 5-phosphate;pseudouridine-5'-phosphate-forming) (rxn00776_c), EC 3.2.-.-, 4.2.1.70
   Uracil + ribose-5-phosphate => H2O + Pseudouridine 5'-phosphate  (cytosol)
   Genes: (1293592_._5_._peg_._1185 or 1293592_._5_._peg_._1479 or 1293592_._5_._peg_._933) and 1293592_._5_._peg_._218 and 1293592_._5_._peg_._555

16. UMP:diphosphate phospho-alpha-D-ribosyltransferase (rxn00711_c), EC 2.4.2.9
   Uracil + PRPP => PPi + H+ + UMP  (cytosol)
   Genes: 1293592_._5_._peg_._932 and 1293592_._5_._peg_._958

17. GTP:uridine 5'-phosphotransferase (rxn00713_c), EC 2.7.1.48
   GTP + Uridine <=> GDP + H+ + UMP  (cytosol)
   Genes: 1293592_._5_._peg_._157

18. ATP:UMP phosphotransferase (rxn00119_c), EC 2.7.4.14, 2.7.4.22, 2.7.4.4
   ATP + H+ + UMP <=> ADP + UDP  (cytosol)
   Genes: 1293592_._5_._peg_._1933 or 1293592_._5_._peg_._641

19. ATP:uridine 5'-phosphotransferase (rxn00709_c), EC 2.7.1.48
   ATP + Uridine <=> ADP + H+ + UMP  (cytosol)
   Genes: 1293592_._5_._peg_._157

20. ITP:uridine 5'-phosphotransferase (rxn00715_c), EC 2.7.1.48
   ITP + Uridine <=> H+ + IDP + UMP  (cytosol)
   Genes: 1293592_._5_._peg_._157

21. ITP:cytidine 5'-phosphotransferase (rxn00707_c), EC 2.7.1.48
   ITP + Cytidine <=> CMP + H+ + IDP  (cytosol)
   Genes: 1293592_._5_._peg_._561

22. dCMP aminohydrolase (rxn01217_c), EC 3.5.4.12
   H2O + H+ + dCMP => NH3 + dUMP  (cytosol)
   Genes: 1293592_._5_._peg_._1879

23. (S)-Dihydroorotate amidohydrolase (rxn01465_c), EC 3.5.2.3
   H2O + S-Dihydroorotate <=> H+ + N-Carbamoyl-L-aspartate  (cytosol)
   Genes: 1293592_._5_._peg_._929

24. GTP:cytidine 5'-phosphotransferase (rxn00369_c), EC 2.7.1.-, 2.7.1.48
   GTP + Cytidine <=> GDP + CMP + H+  (cytosol)
   Genes: 1293592_._5_._peg_._157

25. UTP:L-glutamine amido-ligase (ADP-forming) (rxn00412_c), EC 6.3.4.2
   H2O + ATP + L-Glutamine + UTP => ADP + Phosphate + L-Glutamate + CTP + 2 H+  (cytosol)
   Genes: 1293592_._5_._peg_._1344

26. UTP:ammonia ligase(ADP-forming) (rxn00410_c), EC 6.3.4.2
   ATP + NH3 + UTP <=> ADP + Phosphate + CTP + 2 H+  (cytosol)
   Genes: 1293592_._5_._peg_._1344

27. 5-Methylcytosine aminohydrolase (rxn01025_c), EC 3.5.4.1
   H2O + H+ + 5-Methylcytosine => NH3 + Thymine  (cytosol)
   Genes: 1293592_._5_._peg_._43

28. hydrogen-carbonate:L-glutamine amido-ligase (ADP-forming, carbamate-phosphorylating) (rxn00414_c), EC 6.3.5.5
   H2O + 2 ATP + L-Glutamine + H2CO3 => 2 ADP + Phosphate + L-Glutamate + 2 H+ + Carbamoylphosphate  (cytosol)
   Genes: 1293592_._5_._peg_._927 and 1293592_._5_._peg_._928

29. Carbamoyl-phosphate:L-aspartate carbamoyltransferase (rxn01018_c), EC 2.1.3.2
   L-Aspartate + Carbamoylphosphate => Phosphate + H+ + N-Carbamoyl-L-aspartate  (cytosol)
   Genes: 1293592_._5_._peg_._930

30. ATP:cytidine 5'-phosphotransferase (rxn00365_c), EC 2.7.1.-, 2.7.1.213, 2.7.1.48
   ATP + Cytidine <=> ADP + CMP + H+  (cytosol)
   Genes: 1293592_._5_._peg_._157

31. UTP:cytidine 5'-phosphotransferase (rxn00368_c), EC 2.7.1.48
   UTP + Cytidine <=> UDP + CMP + H+  (cytosol)
   Genes: 1293592_._5_._peg_._157

32. Deoxycytidine aminohydrolase (rxn01800_c), EC 3.5.4.14, 3.5.4.5
   H2O + H+ + Deoxycytidine => NH3 + Deoxyuridine  (cytosol)
   Genes: 1293592_._5_._peg_._632

33. (S)-dihydroorotate:fumarate oxidoreductase (rxn01360_c), EC 1.3.3.1, 1.3.98.1
   O2 + S-Dihydroorotate => H2O2 + Orotate  (cytosol)
   Genes: 1293592_._5_._peg_._1318

34. Orotidine-5'-phosphate:diphosphate phospho-alpha-D-ribosyl-transferase (rxn01362_c), EC 2.4.2.10
   PRPP + Orotate => PPi + H+ + Orotidylic acid  (cytosol)
   Genes: 1293592_._5_._peg_._923 or 1293592_._5_._peg_._617

35. orotidine-5'-phosphate carboxy-lyase (UMP-forming) (rxn00710_c), EC 4.1.1.23
   H+ + Orotidylic acid => CO2 + UMP  (cytosol)
   Genes: 1293592_._5_._peg_._924

36. Cytidine aminohydrolase (rxn01368_c), EC 3.5.4.5
   H2O + H+ + Cytidine => NH3 + Uridine  (cytosol)
   Genes: 1293592_._5_._peg_._632